One subsystem of bin_219 (David-Lee86/min-com-choc), a genome-scale metabolic model of an organism or community that the file does not name: 5 reactions and 6 genes.

1. 3-Dehydroquinate hydro-lyase
   3-dehydroquinate → H2O + 3-dehydroshikimate  (cytosol)
   Genes: bin_219_contig9_2043_2525_-

2. Shikimate:NADP+ 5-oxidoreductase
   H+ + 3-dehydroshikimate + NADPH → shikimate + NADP+  (cytosol)
   Genes: bin_219_contig10_49017_49856_-

3. ATP:shikimate 3-phosphotransferase
   shikimate + ATP → H+ + shikimate 3-phosphate + ADP  (cytosol)
   Genes: bin_219_contig29_174660_176342_+

4. Phosphoenolpyruvate:3-phosphoshikimate
   shikimate 3-phosphate + phosphoenolpyruvate → 5-enolpyruvoyl-shikimate 3-phosphate + phosphate  (cytosol)
   Genes: bin_219_contig38_46962_48290_+

5. 5-O-(1-Carboxyvinyl)-3-phosphoshikimate phosphate-lyase
   5-enolpyruvoyl-shikimate 3-phosphate → phosphate + chorismate  (cytosol)
   Genes: (bin_219_contig10_18642_19094_-) or (bin_219_contig10_18011_18637_-)

Subsystem: chorismate biosynthesis from 3-dehydroquinate